One subsystem of C_symbiosum (DriesClose/Validation-PaRMMoSaHN), a genome-scale metabolic model of an organism or community that the file does not name: 9 reactions and 2 genes.

1. Succinate:CoA ligase (ADP-forming), EC 6.2.1.5
   ATP + CoA + Succinate ⇌ Phosphate + ADP + Succinyl-CoA  (cytosol)

2. citrate hydroxymutase, EC 4.2.1.3, 4.2.1.4
   Citrate ⇌ Isocitrate  (cytosol)
   Genes: NOEMGP_00490 or NOEMGP_01900

3. isocitrate hydro-lyase (cis-aconitate-forming), EC 4.2.1.3, 4.2.1.4
   Isocitrate ⇌ H2O + cis-Aconitate  (cytosol)
   Genes: NOEMGP_00490 or NOEMGP_01900

4. citrate hydro-lyase (cis-aconitate-forming), EC 4.2.1.3, 4.2.1.4
   Citrate ⇌ H2O + cis-Aconitate  (cytosol)
   Genes: NOEMGP_00490 or NOEMGP_01900

5. isocitrate hydro-lyase (cis-aconitate-forming), EC 4.2.1.3, 4.2.1.4
   D-threo-Isocitric acid ⇌ H2O + cis-Aconitate  (cytosol)
   Genes: NOEMGP_00490 or NOEMGP_01900

6. isocitrate hydro-lyase (cis-aconitate-forming), EC 4.2.1.3, 4.2.1.4
   D-erythro-Isocitric acid ⇌ H2O + cis-Aconitate  (cytosol)
   Genes: NOEMGP_00490 or NOEMGP_01900

7. Itaconate:CoA ligase (ADP-forming), EC 6.2.1.5
   H+ + ATP + CoA + Itaconate ⇌ Phosphate + ADP + Itaconyl-CoA  (cytosol)

8. citrate hydroxymutase, EC 4.2.1.3, 4.2.1.4
   Citrate ⇌ D-threo-Isocitric acid  (cytosol)
   Genes: NOEMGP_00490 or NOEMGP_01900

9. citrate hydroxymutase, EC 4.2.1.3, 4.2.1.4
   Citrate ⇌ D-erythro-Isocitric acid  (cytosol)
   Genes: NOEMGP_00490 or NOEMGP_01900

Genes: NOEMGP_00490, NOEMGP_01900

Subsystem: TCA cycle I (prokaryotic)